ATP-driven transport in an organism or community that the file does not name
Subsystem of E. coli iJR904 (bioasp/meneco-pp), a genome-scale metabolic model of an organism or community that the file does not name. It holds 4 reactions.
The model file names no subsystems; reactions are grouped by the subsystem or pathway that their identifiers have in BiGG, VMH, KEGG or MetaCyc, so a group may be only a fragment of its pathway.

1. L-arginine transport via ABC system, EC 3.6.3.21
   arg-L [extraorganism] + ATP C10H12N5O13P3 [cytosol] + H2O [cytosol] → ADP C10H12N5O10P2 [cytosol] + H+ [cytosol] + arg-L [cytosol] + Phosphate [cytosol]

2. L-asparagine transport via ABC system
   asn-L [extraorganism] + ATP C10H12N5O13P3 [cytosol] + H2O [cytosol] → ADP C10H12N5O10P2 [cytosol] + H+ [cytosol] + Phosphate [cytosol] + asn-L [cytosol]

3. L-lysine transport via ABC system, EC 3.6.3.21
   ATP C10H12N5O13P3 [cytosol] + H2O [cytosol] + lys-L [extraorganism] → ADP C10H12N5O10P2 [cytosol] + H+ [cytosol] + Phosphate [cytosol] + lys-L [cytosol]

4. L-threonine transport via ABC system
   ATP C10H12N5O13P3 [cytosol] + H2O [cytosol] + thr-L [extraorganism] → ADP C10H12N5O10P2 [cytosol] + thr-L [cytosol] + H+ [cytosol] + Phosphate [cytosol]